Cardiolipin Biosynthesis CL(13:0/a-13:0/21:0/i-24:0) (PW197862)

Organism: Homo sapiens
Category: Metabolic

Description:
Cardiolipin (CL) is an important component of the inner mitochondrial membrane where it constitutes about 20% of the total lipid composition. It is essential for the optimal function of numerous enzymes that are involved in mitochondrial energy metabolism (Wikipedia). Cardiolipin biosynthesis occurs mainly in the mitochondria, but there also exists an alternative synthesis route for CDP-diacylglycerol that takes place in the endoplasmic reticulum. This second route may supplement this pathway. All membrane-localized enzymes are coloured dark green in the image. First, dihydroxyacetone phosphate (or glycerone phosphate) from glycolysis is used by the cytosolic enzyme glycerol-3-phosphate dehydrogenase [NAD(+)] to synthesize sn-glycerol 3-phosphate. Second, the mitochondrial outer membrane enzyme glycerol-3-phosphate acyltransferase esterifies an acyl-group to the sn-1 position of sn-glycerol 3-phosphate to form 1-acyl-sn-glycerol 3-phosphate (lysophosphatidic acid or LPA). Third, the enzyme 1-acyl-sn-glycerol-3-phosphate acyltransferase converts LPA into phosphatidic acid (PA or 1,2-diacyl-sn-glycerol 3-phosphate) by esterifying an acyl-group to the sn-2 position of the glycerol backbone. PA is then transferred to the inner mitochondrial membrane to continue cardiolipin synthesis. Fourth, magnesium-dependent phosphatidate cytidylyltransferase catalyzes the conversion of PA into CDP-diacylglycerol. Fifth, CDP-diacylglycerol--glycerol-3-phosphate 3-phosphatidyltransferase synthesizes phosphatidylglycerophosphate (PGP). Sixth, phosphatidylglycerophosphatase and protein-tyrosine phosphatase dephosphorylates PGP to form phosphatidylglycerol (PG). Last, cardiolipin synthase catalyzes the synthesis of cardiolipin by transferring a phosphatidyl group from a second CDP-diacylglycerol to PG. It requires a divalent metal cation cofactor.

References:
PMID 16678169, PMID 21173190, PMID 22409430, PMID 16460752